One subsystem of KBase model GCF_001578205.1, a genome-scale metabolic model of Bacillus pumilus: 4 reactions and 9 genes.
The model file names no subsystems; reactions are grouped by the subsystem or pathway that their identifiers have in BiGG, VMH, KEGG or MetaCyc, so a group may be only a fragment of its pathway.

1. Lactose galactohydrolase, EC 3.2.1.108, 3.2.1.23
   H2O + LACT <=> D-Glucose + Galactose  (cytosol)
   Genes: UP12_RS18520
   KEGG R06114

2. Acetyl-CoA:maltose O-acetyltransferase, EC 2.3.1.79
   Acetyl-CoA + Maltose => CoA + Acetyl-maltose  (cytosol)
   Genes: UP12_RS08810
   KEGG R06251

3. D-Mannitol-1-phosphate:NAD+ 5-oxidoreductase, EC 1.1.1.17
   NAD + D-mannitol-1-phosphate <=> NADH + H+ + D-fructose-6-phosphate  (cytosol)
   Genes: UP12_RS02210
   KEGG R00758

4. Arbutin 6-phosphate glucohydrolase, EC 3.2.1.86
   H2O + Arbutin-6P <=> D-glucose-6-phosphate + Quinol  (cytosol)
   Genes: UP12_RS01385 and UP12_RS18605 and UP12_RS17970 and UP12_RS03685 and UP12_RS18265 and UP12_RS18695

Genes: UP12_RS18520, UP12_RS08810, UP12_RS02210, UP12_RS01385, UP12_RS18605, UP12_RS17970, UP12_RS03685, UP12_RS18265, UP12_RS18695

Subsystem: Alternate Carbon Metabolism